pyrimidine deoxyribonucleotides de novo biosynthesis IV in an organism or community that the file does not name
Subsystem of C_beijerinckii_791 (DriesClose/Validation-PaRMMoSaHN), a genome-scale metabolic model of an organism or community that the file does not name. It holds 36 reactions and 38 genes.

- H2O + ATP -> Phosphate + H+ + ADP in the cytosol. ATP phosphohydrolase (protein-secreting) (EC 7.1.2.2, 3.6.3.14), encoded by (HFBJIN_02365 and (HFBJIN_02375 or HFBJIN_21945)) or HFBJIN_01595 or HFBJIN_05020 or HFBJIN_05650 or HFBJIN_06370 or HFBJIN_10230 or HFBJIN_10890 or HFBJIN_10895 or HFBJIN_10975 or HFBJIN_11155 or HFBJIN_11160 or HFBJIN_12465 or HFBJIN_14145 or HFBJIN_14435 or HFBJIN_14440 or HFBJIN_14860 or HFBJIN_16000 or HFBJIN_16020 or HFBJIN_16065 or HFBJIN_16070 or HFBJIN_17135 or HFBJIN_17140 or HFBJIN_17180 or HFBJIN_17185 or HFBJIN_21220 or HFBJIN_22370 or HFBJIN_24205 or HFBJIN_24360 or HFBJIN_25290.
- ATP + 2'-Deoxy-5-hydroxymethylcytidine-5'-diphosphate <-> ADP + 2'-Deoxy-5-hydroxymethylcytidine-5'-triphosphate in the cytosol. ATP:2'-deoxy-5-hydroxymethylcytidine-5'-diphosphate phosphotransferase (EC 2.7.4.6), encoded by HFBJIN_21775.
- ATP + UDP <-> ADP + UTP in the cytosol. ATP:UDP phosphotransferase (EC 2.7.4.6), encoded by HFBJIN_21775.
- H2O + UTP -> Phosphate + H+ + UDP in the cytosol. UTP phosphohydrolase (EC 3.6.1.15), no gene assigned.
- ATP + GDP <-> ADP + GTP in the cytosol. ATP:GDP phosphotransferase (EC 2.7.4.6), encoded by HFBJIN_21775.
- H2O + GTP -> Phosphate + H+ + GDP in the cytosol. GTP phosphohydrolase (vesicle-releasing) (EC 3.6.1.15), no gene assigned.
- H2O + TPP -> Phosphate + 2 H+ + Thiamine phosphate in the cytosol. Thiamin diphosphate phosphohydrolase (EC 3.6.1.15), no gene assigned.
- H2O + XTP -> Phosphate + H+ + XDP in the cytosol. nucleoside-triphosphatase (XTP) (EC 3.6.1.15), no gene assigned.
- ATP + NDP <-> ADP + NTP in the cytosol. ATP:nucleoside-diphosphate phosphotransferase (EC 2.7.4.6), encoded by HFBJIN_21775.
- H2O + NTP -> Phosphate + H+ + NDP in the cytosol. NTP phosphohydrolase (EC 3.6.1.15), no gene assigned.
- H2O + CTP -> Phosphate + H+ + CDP in the cytosol. CTP phosphohydrolase (EC 3.6.1.15), no gene assigned.
- ATP + CDP <-> ADP + CTP in the cytosol. ATP:CDP phosphotransferase (EC 2.7.4.6), encoded by HFBJIN_21775.
- CDP + trdrd -> H2O + dCDP + trdox in the cytosol. 2'-Deoxycytidine diphosphate:oxidized-thioredoxin 2'-oxidoreductase (EC 1.17.4.1), encoded by HFBJIN_01145 and HFBJIN_01150.
- ATP + dCDP <-> ADP + dCTP in the cytosol. ATP:dCDP phosphotransferase (EC 2.7.4.6), encoded by HFBJIN_21775.
- 2 H2O + dCTP -> PPi + H+ + NH3 + dUMP in the cytosol. dCTP aminohydrolase (dUMP-forming) (EC 3.5.4.30), encoded by HFBJIN_23345.
- H+ + ATP + dUMP <-> ADP + dUDP in the cytosol. ATP:dUMP phosphotransferase (EC 2.7.4.12, 2.7.4.13, 2.7.4.9), encoded by HFBJIN_00725.
- ATP + dUDP <-> ADP + dUTP in the cytosol. ATP:dUDP phosphotransferase (EC 2.7.4.6), encoded by HFBJIN_21775.
- H2O + dUTP -> Phosphate + H+ + dUDP in the cytosol. dUTP nucleotidohydrolase (EC 3.6.1.15), no gene assigned.
- 5-10-Methylenetetrahydrofolate + dUMP -> Dihydrofolate + dTMP in the cytosol. 5,10-Methylenetetrahydrofolate:dUMP C-methyltransferase (EC 2.1.1.45), encoded by HFBJIN_25350.
- H+ + ATP + dTMP <-> ADP + dTDP in the cytosol. ATP:dTMP phosphotransferase (EC 2.7.4.12, 2.7.4.13, 2.7.4.9), encoded by HFBJIN_00725 or HFBJIN_06435.
- ATP + dTDP <-> ADP + TTP in the cytosol. ATP:dTDP phosphotransferase (EC 2.7.4.6), encoded by HFBJIN_21775.
- H2O + TTP -> Phosphate + H+ + dTDP in the cytosol. NUCLEOSIDE-TRIPHOSPHATASE-RXN (EC 3.6.1.15), no gene assigned.
- 5-10-Methylenetetrahydrofolate + dUMP + FMNH2 <-> H+ + FMN + Tetrahydrofolate + dTMP in the cytosol. TMDSf (EC 2.1.1.45), encoded by HFBJIN_25350.
- H2O + dCTP -> Phosphate + H+ + dCDP in the cytosol. nucleoside triphosphate phosphohydrolase (EC 3.6.1.15), no gene assigned.
- H2O + trdox + 2'-Deoxyribonucleoside diphosphate <-> trdrd + Ribonucleoside diphosphate in the cytosol. 2'-Deoxyribonucleoside diphosphate:oxidized-thioredoxin 2'-oxidoreductase (EC 1.17.4.1), encoded by HFBJIN_01145 and HFBJIN_01150.
- ADP + trdrd -> H2O + dADP + trdox in the cytosol. 2'-Deoxyadenosine 5'-diphosphate:oxidized-thioredoxin 2'-oxidoreductase (EC 1.17.4.1), encoded by HFBJIN_01145 and HFBJIN_01150.
- ATP + dADP <-> ADP + dATP in the cytosol. ATP:dADP phosphotransferase (EC 2.7.4.6), encoded by HFBJIN_21775.
- H2O + dATP -> Phosphate + H+ + dADP in the cytosol. nucleoside triphosphate phosphohydrolase (EC 3.6.1.15), no gene assigned.
- GDP + trdrd -> H2O + dGDP + trdox in the cytosol. 2'-Deoxyguanosine 5'-diphosphate:oxidized-thioredoxin 2'-oxidoreductase (EC 1.17.4.1), encoded by HFBJIN_01145 and HFBJIN_01150.
- ATP + dGDP <-> ADP + dGTP in the cytosol. ATP:dGDP phosphotransferase (EC 2.7.4.6), encoded by HFBJIN_21775.
- H2O + dGTP -> Phosphate + H+ + dGDP in the cytosol. nucleoside triphosphate phosphohydrolase (EC 3.6.1.15), no gene assigned.
- UDP + trdrd -> H2O + dUDP + trdox in the cytosol. 2'-Deoxyuridine 5'-diphosphate:oxidized-thioredoxin 2'-oxidoreductase (EC 1.17.4.1), encoded by HFBJIN_01145 and HFBJIN_01150.
- H2O + ITP -> Phosphate + H+ + IDP in the cytosol. ITP phosphohydrolase (EC 3.6.1.15), no gene assigned.
- ATP + IDP <-> ADP + ITP in the cytosol. ATP:IDP phosphotransferase (EC 2.7.4.6), encoded by HFBJIN_21775.
- ATP + dIDP <-> ADP + dITP in the cytosol. ATP:dIDP phosphotransferase (EC 2.7.4.6), encoded by HFBJIN_21775.
- H2O + dITP -> Phosphate + H+ + dIDP in the cytosol. nucleoside-triphosphatase (dITP) (EC 3.6.1.15), no gene assigned.